One subsystem of Lactobacillus salivarius strain NCIMB8818 (Tjmoutinho/Lactobacillus), a genome-scale metabolic model of Ligilactobacillus salivarius: 3 reactions and 1 gene.
The model file names no subsystems; reactions are grouped by the subsystem or pathway that their identifiers have in BiGG, VMH, KEGG or MetaCyc, so a group may be only a fragment of its pathway.

- NAD + 3-Hydroxy-OPC8-CoA <=> NADH + H+ + 3-Oxo-OPC8-CoA in the cytosol. rxn07680 (EC 1.1.1.211, 1.1.1.35), encoded by 1624__SBML_DOT.SBML_DOT__peg_._792.
- NAD + 3-Hydroxy-OPC4-CoA <=> NADH + H+ + 3-Oxo-OPC4-CoA in the cytosol. rxn07688 (EC 1.1.1.211, 1.1.1.35), encoded by 1624__SBML_DOT.SBML_DOT__peg_._792.
- NAD + 3-Hydroxy-OPC6-CoA <=> NADH + H+ + 3-Oxo-OPC6-CoA in the cytosol. rxn07684 (EC 1.1.1.211, 1.1.1.35), encoded by 1624__SBML_DOT.SBML_DOT__peg_._792.

Subsystem: alpha-Linolenic acid metabolism